ectocyc (bioasp/meneco): L-ascorbate degradation V
Organism: an organism or community that the file does not name
5 reactions.
The model file names no subsystems; reactions are grouped by the subsystem or pathway that their identifiers have in BiGG, VMH, KEGG or MetaCyc, so a group may be only a fragment of its pathway.

- L-dehydro-ascorbate: C6H6O6 + H2O: H2O => dehydroascorbate (bicyclic form): C6H8O7 in the CCO-CYTOSOL. RXN-12862, no gene assigned.
- dehydroascorbate (bicyclic form): C6H8O7 => 2,3-dioxo-L-gulonate: C6H7O7 + H+: H in the CCO-CYTOSOL. dehydroascorbate hydrolase, no gene assigned.
- 2,3-dioxo-L-gulonate: C6H7O7 => 2-carboxy-L-xylonolactone: C6H7O7 in the CCO-CYTOSOL. RXN-12870, no gene assigned.
- 2-carboxy-L-xylonolactone: C6H7O7 + H2O: H2O => 2-carboxy-L-threo-pentonate: C6H8O8 + H+: H in the CCO-CYTOSOL. RXN-12871, no gene assigned.
- 2 L-ascorbate: C6H7O6 + hydrogen peroxide: H2O2 + H+: H => L-ascorbate: C6H7O6 + L-dehydro-ascorbate: C6H6O6 + 2 H2O: H2O in the CCO-CYTOSOL. L-Ascorbate:hydrogen-peroxide oxidoreductase, no gene assigned.